A KEGG organism pathway
Organism: Lactiplantibacillus plantarum subsp. plantarum P-8 (Prokaryotes > Bacteria > Bacilli > Lactiplantibacillus)
Derived from the reference map by orthology, which does not show that the pathway is active here.

[Interactions and regulation (reference wiring, genes placed by orthology)]
  LBP_cg0974 [ptsI] activates LBP_cg0973 [ptsH] by phosphorylation.
  LBP_cg0973 [ptsH] activates LBP_cg0673 [crr]/LBP_cg2469 [crr], LBP_cg2084 [nagE]/LBP_cg2435 [nagE], LBP_cg0160 [scrA]/LBP_cg2621 [scrA], LBP_cg0227 [bglF] group (LBP_cg0227 [bglF], LBP_cg0228 [bglF], LBP_cg0675 [bglF], LBP_cg2642 [bglF], LBP_cg2853 [bglF], LBP_cg2857 [bglF]), the complex of LBP_cg0247 [celB] group (LBP_cg0247 [celB], LBP_cg0347 [celB], LBP_cg0916 [celB], LBP_cg0926 [celB], LBP_cg1068 [celB], LBP_cg1514 [celB], LBP_cg2471 [celB], LBP_cg2555 [celB], LBP_cg2848 [celB]) + LBP_cg1067 [celA]/LBP_cg2277 [celA]/LBP_cg2470 [celA] + LBP_cg1066 [celC]/LBP_cg2276 [celC], LBP_cg0208 [cmtB]/LBP_cg0206 [mtlA], the complex of LBP_cg0467 [manZ] + LBP_cg0466 [manY] + LBP_cg0470 [manXa]/LBP_cg0465 [manX], the complex of LBP_cg2913 [srlE] + LBP_cg1810 [srlB]/LBP_cg2912 [srlB] + LBP_cg2914 [srlA], the complex of LBP_cg2877 [gatB] + LBP_cg2876 [gatC] + LBP_cg2878 [gatA] and the complex of LBP_cg2870 [ulaA] + LBP_cg2872 [ulaC] + LBP_cg2871 [ulaB] by phosphorylation.
  LBP_cg0673 [crr]/LBP_cg2469 [crr] is linked to D-Glucose 6-phosphate (relation type not given).
  The complex of LBP_cg0467 [manZ] + LBP_cg0466 [manY] + LBP_cg0470 [manXa]/LBP_cg0465 [manX] is linked to D-Mannose 6-phosphate (relation type not given).
  LBP_cg2084 [nagE]/LBP_cg2435 [nagE] is linked to N-Acetyl-D-glucosamine 6-phosphate (relation type not given).
  LBP_cg0673 [crr]/LBP_cg2469 [crr] is linked to Maltose 6'-phosphate/D-Glucose 6-phosphate (relation type not given).
  LBP_cg0227 [bglF] group is linked to Arbutin 6-phosphate/Salicin 6-phosphate (relation type not given).
  LBP_cg0160 [scrA]/LBP_cg2621 [scrA] is linked to Sucrose 6-phosphate (relation type not given).
  LBP_cg0673 [crr]/LBP_cg2469 [crr] is linked to Arbutin 6-phosphate/Salicin 6-phosphate/6-Phospho-beta-D-glucosyl-(1,4)-D-glucose (relation type not given).
  LBP_cg0673 [crr]/LBP_cg2469 [crr] is linked to N-Acetylmuramic acid 6-phosphate (relation type not given).
  LBP_cg0673 [crr]/LBP_cg2469 [crr] is linked to alpha,alpha'-Trehalose 6-phosphate (relation type not given).
  The complex of LBP_cg2877 [gatB] + LBP_cg2876 [gatC] + LBP_cg2878 [gatA] is linked to Galactitol 1-phosphate (relation type not given).
  The complex of LBP_cg2913 [srlE] + LBP_cg1810 [srlB]/LBP_cg2912 [srlB] + LBP_cg2914 [srlA] is linked to Sorbitol 6-phosphate (relation type not given).
  LBP_cg0208 [cmtB]/LBP_cg0206 [mtlA] is linked to D-Mannitol 1-phosphate (relation type not given).
  The complex of LBP_cg2870 [ulaA] + LBP_cg2872 [ulaC] + LBP_cg2871 [ulaB] is linked to L-Ascorbate 6-phosphate (relation type not given).
  The complex of LBP_cg0247 [celB] group + LBP_cg1067 [celA]/LBP_cg2277 [celA]/LBP_cg2470 [celA] + LBP_cg1066 [celC]/LBP_cg2276 [celC] is linked to N,N'-Diacetylchitobiose 6'-phosphate/6-Phospho-beta-D-glucosyl-(1,4)-D-glucose (relation type not given).
  LBP_cg0973 [ptsH] activates LBP_cg1705 [fruA] group (LBP_cg1705 [fruA], LBP_cg2634 [fruA], LBP_cg0471 [fruAb], LBP_cg2635 [fruAb], LBP_cg2636 [fruB]) by phosphorylation.
  D-Glucose is linked to LBP_cg0673 [crr]/LBP_cg2469 [crr] (relation type not given).
  D-Mannose is linked to the complex of LBP_cg0467 [manZ] + LBP_cg0466 [manY] + LBP_cg0470 [manXa]/LBP_cg0465 [manX] (relation type not given).
  LBP_cg1704 [fruK] is linked to beta-D-Fructose 1,6-bisphosphate (relation type not given).
  N-Acetyl-D-glucosamine is linked to LBP_cg2084 [nagE]/LBP_cg2435 [nagE] (relation type not given).
  Maltose/D-Glucose is linked to LBP_cg0673 [crr]/LBP_cg2469 [crr] (relation type not given).
  Sucrose is linked to LBP_cg0160 [scrA]/LBP_cg2621 [scrA] (relation type not given).
  Arbutin/Salicin is linked to LBP_cg0227 [bglF] group (relation type not given).
  Arbutin/Salicin/Cellobiose is linked to LBP_cg0673 [crr]/LBP_cg2469 [crr] (relation type not given).
  alpha,alpha-Trehalose is linked to LBP_cg0673 [crr]/LBP_cg2469 [crr] (relation type not given).
  N-Acetylmuramate is linked to LBP_cg0673 [crr]/LBP_cg2469 [crr] (relation type not given).
  D-Sorbitol is linked to the complex of LBP_cg2913 [srlE] + LBP_cg1810 [srlB]/LBP_cg2912 [srlB] + LBP_cg2914 [srlA] (relation type not given).
  Galactitol is linked to the complex of LBP_cg2877 [gatB] + LBP_cg2876 [gatC] + LBP_cg2878 [gatA] (relation type not given).
  Mannitol is linked to LBP_cg0208 [cmtB]/LBP_cg0206 [mtlA] (relation type not given).
  Ascorbate is linked to the complex of LBP_cg2870 [ulaA] + LBP_cg2872 [ulaC] + LBP_cg2871 [ulaB] (relation type not given).
  Cellobiose/Chitobiose is linked to the complex of LBP_cg0247 [celB] group + LBP_cg1067 [celA]/LBP_cg2277 [celA]/LBP_cg2470 [celA] + LBP_cg1066 [celC]/LBP_cg2276 [celC] (relation type not given).

[Genes]
  LBP_cg0974: Phosphoenolpyruvate-protein phosphatase [K08483; EC 2.7.3.9]
  LBP_cg0973: Phosphocarrier protein HPr [K02784]
  LBP_cg0673: PTS, EIIA (Putative) [K02777; EC 2.7.1.-]
  LBP_cg2469: Cellobiose PTS, EIIA [K02777; EC 2.7.1.-]
  LBP_cg2084: N-acetylglucosamine and glucose PTS, EIICBA [K02804; EC 2.7.1.193]
  LBP_cg2435: N-acetylglucosamine PTS, EIICBA [K02804; EC 2.7.1.193]
  LBP_cg0160: Sucrose PTS, EIIBCA [K02810; EC 2.7.1.211]
  LBP_cg2621: Sucrose PTS, EIIBCA [K02810; EC 2.7.1.211]
  LBP_cg0227: Phosphoenolpyruvate-dependent sugar PTS family porter EIIABC, trhalose specific [K02757; EC 2.7.1.-]
  LBP_cg0228: Beta-glucosides PTS, EIIABC [K02757; EC 2.7.1.-]
  LBP_cg0675: Beta-glucosides PTS, EIIBC [K02757; EC 2.7.1.-]
  LBP_cg2642: Beta-glucosides PTS, EIIABC [K02757; EC 2.7.1.-]
  LBP_cg2853: Protein-N(Pi)-phosphohistidine--sugar phosphotransferase [K02757; EC 2.7.1.-]
  LBP_cg2857: Beta-glucosides PTS, EIIBCA [K02757; EC 2.7.1.-]
  LBP_cg0208: Mannitol PTS, EIIA [K02798; EC 2.7.1.197]
  LBP_cg0206: Protein-N(Pi)-phosphohistidine--sugar phosphotransferase [K02800; EC 2.7.1.197]
  LBP_cg1066: Beta-glucosides PTS, EIIA [K02759; EC 2.7.1.196, 2.7.1.205]
  LBP_cg2276: Cellobiose PTS, EIIA [K02759; EC 2.7.1.196, 2.7.1.205]
  LBP_cg1067: Beta-glucosides PTS, EIIB [K02760; EC 2.7.1.196, 2.7.1.205]
  LBP_cg2277: Cellobiose PTS, EIIB [K02760; EC 2.7.1.196, 2.7.1.205]
  LBP_cg2470: Cellobiose PTS, EIIB [K02760; EC 2.7.1.196, 2.7.1.205]
  LBP_cg0247: Cellobiose PTS, EIIC [K02761]
  LBP_cg0347: Cellobiose PTS, EIIC [K02761]
  LBP_cg0916: Cellobiose PTS, EIIC [K02761]
  LBP_cg0926: Cellobiose PTS, EIIC [K02761]
  LBP_cg1068: Beta-glucosides PTS, EIIC [K02761]
  LBP_cg1514: Cellobiose-specific PTS system IIC component [K02761]
  LBP_cg2471: Cellobiose PTS, EIIC [K02761]
  LBP_cg2555: Cellobiose PTS, EIIC [K02761]
  LBP_cg2848: Cellobiose PTS, EIIC [K02761]
  LBP_cg0470: Mannose PTS, EIIA [K02793; EC 2.7.1.191]
  LBP_cg0465: Mannose PTS, EIIAB [K02794; EC 2.7.1.191]
  LBP_cg0466: Mannose PTS, EIIC [K02795]
  LBP_cg0467: Mannose PTS, EIID [K02796]
  LBP_cg1810: Glucitol/sorbitol PTS, EIIA [K02781; EC 2.7.1.198]
  LBP_cg2912: Sorbitol PTS, EIIA [K02781; EC 2.7.1.198]
  LBP_cg2913: Sorbitol PTS, EIIBC [K02782; EC 2.7.1.198]
  LBP_cg2914: Sorbitol PTS, EIIC [K02783]
  LBP_cg2878: Galacitol PTS, EIIA [K02773; EC 2.7.1.200]
  LBP_cg2877: Galactitol PTS, EIIB [K02774; EC 2.7.1.200]
  LBP_cg2876: Galactitol PTS, EIIC [K02775]
  LBP_cg2872: Multidomain protein [K02821; EC 2.7.1.194]
  LBP_cg2871: hypothetical protein [K02822; EC 2.7.1.194]
  LBP_cg2870: Ascorbate-specific PTS system enzyme IIC [K03475]
  LBP_cg1705: Fructose PTS, EIIABC [K02770; EC 2.7.1.202]
  LBP_cg2634: Phosphotransferase system fructose-specific component IIA [K02770; EC 2.7.1.202]
  LBP_cg0471: Mannose PTS, EIIB [K02769; EC 2.7.1.202]
  LBP_cg2635: Protein-N(Pi)-phosphohistidine--sugar phosphotransferase [K02769; EC 2.7.1.202]
  LBP_cg2636: hypothetical protein [K02768; EC 2.7.1.202]
  LBP_cg1704: 1-phosphofructokinase [K00882; EC 2.7.1.56]

The pathway described above: Phosphotransferase system (PTS) - Lactiplantibacillus plantarum subsp. plantarum P-8
KEGG pathway lpr02060
Class: Environmental Information Processing > Membrane transport
